Lactobacillus rhamnosus strain Lrh39 (Tjmoutinho/Lactobacillus): Galactose metabolism
Organism: Lacticaseibacillus rhamnosus
17 reactions and 30 genes.
The model file names no subsystems; reactions are grouped by the subsystem or pathway that their identifiers have in BiGG, VMH, KEGG or MetaCyc, so a group may be only a fragment of its pathway.

- D-Galactonate => H2O + 2-Dehydro-3-deoxy-D-galactonate in the cytosol. D-Galactonate hydro-lyase (EC 4.2.1.6), encoded by 47715_._278_._peg_._1628 or 47715_._278_._peg_._1628.
- UDP-glucose <=> UDP-galactose in the cytosol. UDPglucose 4-epimerase (EC 5.1.3.2), encoded by 47715_._278_._peg_._140 or 47715_._278_._peg_._141 or 47715_._278_._peg_._2606.
- UDP-galactose <=> UDP-D-galacto-1,4-furanose in the cytosol. UDP-D-galactopyranose furanomutase (EC 5.4.99.9), encoded by 47715_._278_._peg_._679.
- UTP + D-Galactose 1-phosphate <=> PPi + UDP-galactose in the cytosol. UTP:alpha-D-galactose-1-phosphate uridylyltransferase (EC 2.7.7.10), encoded by 47715_._278_._peg_._2605.
- H2O + Stachyose => Galactose + Melitose in the cytosol. a-galactosidase (stachyose) (EC 3.2.1.22), encoded by 47715_._278_._peg_._2776 or 47715_._278_._peg_._707.
- H2O + Melibiose <=> D-Glucose + Galactose in the cytosol. melibiose galactohydrolase (EC 3.2.1.22), encoded by 47715_._278_._peg_._2776 or 47715_._278_._peg_._707.
- ATP + Galactose <=> ADP + H+ + D-Galactose 1-phosphate in the cytosol. ATP:D-galactose 1-phosphotransferase (EC 2.7.1.6), encoded by 47715_._278_._peg_._2607.
- H2O + Melitose => Sucrose + Galactose in the cytosol. Raffinose galactohydrolase (EC 3.2.1.22), encoded by 47715_._278_._peg_._2776 or 47715_._278_._peg_._707.
- H2O + Sucrose => D-Glucose + D-Fructose in the cytosol. sucrose glucohydrolase (EC 3.2.1.10, 3.2.1.20, 3.2.1.48), encoded by 47715_._278_._peg_._1557 or (47715_._278_._peg_._1539 or 47715_._278_._peg_._1616 or 47715_._278_._peg_._1809) or (47715_._278_._peg_._1640 or 47715_._278_._peg_._1997 or 47715_._278_._peg_._2728).
- H2O + Lactose-6-phosphate => beta-D-Glucose + 6-Phospho-D-galactose in the cytosol. Lactose 6-phosphate 6-phosphogalactohydrolase (EC 3.2.1.85), encoded by 47715_._278_._peg_._2609 or 47715_._278_._peg_._2610.
- 6-Phospho-D-galactose <=> D-Tagatose 6-phosphate in the cytosol. D-Galactose 6-phosphate ketol-isomerase (EC 5.3.1.26), encoded by 47715_._278_._peg_._2593 or 47715_._278_._peg_._2594.
- UTP + D-Tagatose 6-phosphate <=> UDP + H+ + D-Tagatose 1,6-biphosphate in the cytosol. UTP:D-Tagatose 6-phosphate 1-phosphotransferase (EC 2.7.1.11), encoded by 47715_._278_._peg_._251.
- CTP + D-Tagatose 6-phosphate <=> H+ + CDP + D-Tagatose 1,6-biphosphate in the cytosol. CTP:D-Tagatose 6-phosphate 1-phosphotransferase (EC 2.7.1.11), encoded by 47715_._278_._peg_._251.
- ATP + D-Tagatose 6-phosphate <=> ADP + H+ + D-Tagatose 1,6-biphosphate in the cytosol. ATP:D-tagatose-6-phosphate 1-phosphotransferase (EC 2.7.1.11, 2.7.1.144, 2.7.1.56), encoded by ((47715_._278_._peg_._1645 or 47715_._278_._peg_._2596 or 47715_._278_._peg_._649) and 47715_._278_._peg_._1296) or 47715_._278_._peg_._1320 or 47715_._278_._peg_._251 or 47715_._278_._peg_._2607.
- ITP + D-Tagatose 6-phosphate <=> H+ + IDP + D-Tagatose 1,6-biphosphate in the cytosol. ITP:D-Tagatose 6-phosphate 1-phosphotransferase (EC 2.7.1.11), encoded by 47715_._278_._peg_._251.
- D-Tagatose 1,6-biphosphate <=> Glycerone-phosphate + Glyceraldehyde3-phosphate in the cytosol. D-tagatose 1,6-bisphosphate D-glyceraldehyde-3-phosphate-lyase (glycerone-phosphate-forming) (EC 4.1.2.40), encoded by 47715_._278_._peg_._1721 or 47715_._278_._peg_._2595 or 47715_._278_._peg_._2817 or 47715_._278_._peg_._2822.
- H2O + Manninotriose => Galactose + Melibiose in the cytosol. rxn03838 (EC 3.2.1.22), encoded by 47715_._278_._peg_._2776 or 47715_._278_._peg_._707.